A KEGG organism pathway
Organism: Cereibacter sphaeroides ATCC 17025 (Prokaryotes > Bacteria > Alphaproteobacteria > Cereibacter)
The steps and any description are KEGG's general ones. This genome's genes are matched to them by orthology.

## Reaction sequence 1
Step 1: 3-Phospho-D-glycerate => 3-Phosphonooxypyruvate. 3-Phospho-D-glycerate + NAD+ <=> 3-Phosphonooxypyruvate + NADH + H+ (R01513, EC 1.1.1.95). Catalysed by D-3-phosphoglycerate dehydrogenase / 2-oxoglutarate reductase: Rsph17025_0010, Rsph17025_2050.
Step 2: 3-Phosphonooxypyruvate => O-Phospho-L-serine. O-Phospho-L-serine + 2-Oxoglutarate <=> 3-Phosphonooxypyruvate + L-Glutamate (R04173, EC 2.6.1.52). Catalysed by phosphoserine aminotransferase: Rsph17025_0009.
Step 3: O-Phospho-L-serine => L-Serine. O-Phospho-L-serine + H2O <=> L-Serine + Orthophosphate (R00582, EC 3.1.3.3). Catalysed by phosphoserine phosphatase: Rsph17025_0008.

## Reaction sequence 2 (genes listed for only part of it)
Step 1: Glycine => L-Serine. 5,10-Methylenetetrahydrofolate + Glycine + H2O <=> Tetrahydrofolate + L-Serine (R00945, EC 2.1.2.1). Catalysed by glycine hydroxymethyltransferase: Rsph17025_0354.
Step 2: L-Serine => Hydroxypyruvate. L-Serine + Glyoxylate <=> Hydroxypyruvate + Glycine (R00588, EC 2.6.1.45). Catalysed by alanine-glyoxylate transaminase / serine-glyoxylate transaminase / serine-pyruvate transaminase: Rsph17025_2018.
Step 3: Hydroxypyruvate => D-Glycerate. Reaction R01388. No gene is listed for this step.
Step 4: D-Glycerate => 2-Phospho-D-glycerate. D-Glycerate + ATP <=> 2-Phospho-D-glycerate + ADP (R08572, EC 2.7.1.165). Catalysed by glycerate 2-kinase: Rsph17025_3906.
Step 5: 2-Phospho-D-glycerate <=> Phosphoenolpyruvate. 2-Phospho-D-glycerate <=> Phosphoenolpyruvate + H2O (R00658, EC 4.2.1.11). Catalysed by enolase 1/2/3: Rsph17025_0930.
Step 6: Phosphoenolpyruvate => Oxaloacetate. Reaction R00345. No gene is listed for this step.
Step 7: Oxaloacetate => (S)-Malate. (S)-Malate + NAD+ <=> Oxaloacetate + NADH + H+ (R00342, EC 1.1.1.37). Catalysed by malate dehydrogenase: Rsph17025_0080.
Step 8: (S)-Malate => L-Malyl-CoA. Reaction R01256. No gene is listed for this step.
Step 9: L-Malyl-CoA => Glyoxylate. L-Malyl-CoA <=> Acetyl-CoA + Glyoxylate (R00473, EC 4.1.3.24). Catalysed by malyl-CoA/(S)-citramalyl-CoA lyase: Rsph17025_2481.
Step 10: Glyoxylate => Glycine. Reaction R00588 (Rsph17025_2018), as in step 2 of reaction sequence 2.

## Reaction sequence 3 (genes listed for only part of it)
Step 1: Formaldehyde => Glycerone. Reaction R01440. No gene is listed for this step.
Step 2: Glycerone => Glycerone phosphate. Reaction R01011. No gene is listed for this step.
Step 3: Glycerone phosphate <=> D-Fructose 1,6-bisphosphate. D-Fructose 1,6-bisphosphate <=> Glycerone phosphate + D-Glyceraldehyde 3-phosphate (R01068, EC 4.1.2.13). Catalysed by fructose-bisphosphate aldolase, class II: Rsph17025_2713, Rsph17025_4019; fructose-bisphosphate aldolase, class I: Rsph17025_1096.
Step 4: D-Fructose 1,6-bisphosphate => D-Fructose 6-phosphate. D-Fructose 1,6-bisphosphate + H2O <=> D-Fructose 6-phosphate + Orthophosphate (R00762, EC 3.1.3.11). Catalysed by fructose-1,6-bisphosphatase I: Rsph17025_4015, Rsph17025_2715; fructose-1,6-bisphosphatase II / sedoheptulose-1,7-bisphosphatase: Rsph17025_0833.

## Further reactions
  Acetate <=> Acetyl phosphate. ATP + Acetate <=> ADP + Acetyl phosphate (R00315, EC 2.7.2.1). Catalysed by acetate kinase: Rsph17025_2692.
  Acetyl phosphate <=> Acetyl-CoA. Acetyl-CoA + Orthophosphate <=> CoA + Acetyl phosphate (R00230, EC 2.3.1.8). Catalysed by phosphate acetyltransferase: Rsph17025_2693.
  Acetate <=> Acetyl-CoA. ATP + Acetate + CoA <=> AMP + Diphosphate + Acetyl-CoA (R00235, EC 6.2.1.1). Catalysed by acetyl-CoA synthetase: Rsph17025_0782, Rsph17025_0510.
  (2R)-3-Sulfolactate => 3-Sulfopyruvate. (2R)-3-Sulfolactate + NAD+ <=> 3-Sulfopyruvate + NADH + H+ (R07136, EC 1.1.1.37). Catalysed by malate dehydrogenase: Rsph17025_0080.
  Trimethylamine => 2-(Methylthio)ethanesulfonate. Trimethylamine + Coenzyme M <=> 2-(Methylthio)ethanesulfonate + Dimethylamine (R09124, EC 2.1.1.250). Catalysed by trimethylamine---corrinoid protein Co-methyltransferase: Rsph17025_1716.
  D-Fructose 6-phosphate => D-Fructose 1,6-bisphosphate. ATP + D-Fructose 6-phosphate <=> ADP + D-Fructose 1,6-bisphosphate (R00756, EC 2.7.1.11). Catalysed by 6-phosphofructokinase 2: Rsph17025_1592.
  Methanol => Formaldehyde. Methanol + 2 Ferricytochrome cL <=> Formaldehyde + 2 Ferrocytochrome cL + 2 H+ (R01146, EC 1.1.2.10). Catalysed by lanthanide-dependent methanol dehydrogenase: Rsph17025_1945.
  L-Serine => 5,10-Methylenetetrahydromethanopterin. L-Serine + 5,6,7,8-Tetrahydromethanopterin <=> 5,10-Methylenetetrahydromethanopterin + Glycine + H2O (R09099, EC 2.1.2.1). Catalysed by glycine hydroxymethyltransferase: Rsph17025_0354.
  2-Phospho-D-glycerate <=> 3-Phospho-D-glycerate (R01518, EC 5.4.2.12). Catalysed by 2,3-bisphosphoglycerate-independent phosphoglycerate mutase: Rsph17025_2981.
  Formate => CO2. Formate + NAD+ <=> H+ + CO2 + NADH (R00519, EC 1.17.1.9). Catalysed by formate dehydrogenase major subunit: Rsph17025_2853; formate dehydrogenase iron-sulfur subunit: Rsph17025_2854; formate dehydrogenase subunit delta: Rsph17025_2851; formate dehydrogenase subunit gamma: Rsph17025_2855.
  Formaldehyde <=> S-(Hydroxymethyl)glutathione. Glutathione + Formaldehyde <=> S-(Hydroxymethyl)glutathione (R06982, EC 4.4.1.22). Catalysed by S-(hydroxymethyl)glutathione synthase: Rsph17025_1948.
  S-(Hydroxymethyl)glutathione => S-Formylglutathione. S-(Hydroxymethyl)glutathione + NAD+ <=> S-Formylglutathione + NADH + H+ (R06983, EC 1.1.1.284). Catalysed by S-(hydroxymethyl)glutathione dehydrogenase / alcohol dehydrogenase: Rsph17025_1947.
  S-Formylglutathione => Formate. S-Formylglutathione + H2O <=> Formate + Glutathione (R00527, EC 3.1.2.12). Catalysed by S-formylglutathione hydrolase: Rsph17025_3123.
  Trimethylamine N-oxide => Trimethylamine. Trimethylamine + 2 Ferricytochrome c + H2O <=> Trimethylamine N-oxide + 2 Ferrocytochrome c + 2 H+ (R02560, EC 1.7.2.3). Catalysed by trimethylamine-N-oxide reductase (cytochrome c): Rsph17025_4273.

Name of this pathway: Methane metabolism - Cereibacter sphaeroides ATCC 17025
KEGG pathway rsq00680
Class: Metabolism > Energy metabolism

Methane is metabolized principally by methanotrophs and methanogens in the global carbon cycle. Methanotrophs consume methane as the only source of carbon, while methanogens produce methane as a metabolic byproduct. Methylotrophs, which are microorganisms that can obtain energy for growth by oxidizing one-carbon compounds, such as methanol and methane, are situated between methanotrophs and methanogens. Methanogens can obtain energy for growth by converting a limited number of substrates to methane under anaerobic conditions. Three types of methanogenic pathways are known: CO2 to methane, methanol to methane, and acetate to methane. Methanogens use 2-mercaptoethanesulfonate (CoM; coenzyme M) as the terminal methyl carrier in methanogenesis and have four enzymes for CoM biosynthesis. Coenzyme B-Coenzyme M heterodisulfide reductase (Hdr), requiring for the final reaction steps of methanogenic pathway, is divided into two types: cytoplasmic HdrABC in most methanogens and membrane-bound HdrED in Methanosarcina species. In methanotrophs and methyltrophs methane is oxidized to form formaldehyde, which is at the diverging point for further oxidation to CO2 for energy source and assimilation for biosynthesis. There are three pathways that convert formaldehyde to C2 or C3 compounds: serine pathway, ribulose monophosphate pathway, and xylulose monophosphate pathway. The first two pathways are found in prokaryotes and the third is found in yeast. As a special case of methylotrophs, various amines can be used as carbon sources in trimethylamine metabolism.

## Modules complete in this genome
  Serine biosynthesis, glycerate-3P => serine (M00020)
